The Consensus Genome-Scale Metabolic Model of Yeast (hongzhonglu/digital_cell_course): N-glycan biosynthesis
Organism: Saccharomyces cerevisiae S288C
9 reactions and 20 genes.

- beta-D-mannosyldiacetylchitobiosyldiphosphodolichol + GDP-alpha-D-mannose + H+ → alpha-D-mannosyl-beta-D-mannosyldiacetylchitobiosyldiphosphodolichol + GDP in the Golgi. alpha 1,2-mannosyltransferase (EC 2.4.1.-), encoded by KTR4 [YBR199W] or KTR3 [YBR205W] or KRE2 [YDR483W] or YUR1 [YJL139C] or KTR2 [YKR061W] or KTR5 [YNL029C] or KTR1 [YOR099W] or KTR6 [YPL053C]. PMID 14752117, 21623372, 8631921, 9020857. KEGG R05002; MetaNetX MNXR109280. model.S(604,171) curated (PR #222)
- GDP-alpha-D-mannose + N,N'-diacetylchitobiosyldiphosphodolichol → beta-D-mannosyldiacetylchitobiosyldiphosphodolichol + GDP + H+ in the cytoplasm. beta-1,4 mannosyltransferase (EC 2.4.1.142), encoded by ALG1 [YBR110W]. PMID 6368538. KEGG R04502; MetaNetX MNXR108930. model.S(601,205) curated (PR #222)
- dolichyl phosphate [cytoplasm] + GDP-alpha-D-mannose [cytoplasm] → dolichyl D-mannosyl phosphate [endoplasmic reticulum] + GDP [cytoplasm] + H+ [cytoplasm]. dolichyl-phosphate D-mannosyltransferase (EC 2.4.1.83), encoded by DPM1 [YPR183W]. KEGG R01009; MetaNetX MNXR106788. model.S(601,318) curated (PR #222)
- dolichyl D-mannosyl phosphate → dolichyl phosphate + mannan in the endoplasmic reticulum. dolichyl-phosphate-mannose--protein mannosyltransferase (EC 2.4.1.109), encoded by (PMT2 [YAL023C] and PMT1 [YDL095W]) or PMT5 [YDL093W] or PMT4 [YJR143C] or PMT3 [YOR321W]. MetaNetX MNXR136057. model.S(602,319) curated (PR #222)
- H+ + Dolichyl beta-D-glucosyl phosphate + G10599 ⇌ dolichyl phosphate + G00008 in the endoplasmic reticulum. dolichyl beta-D-glucosyl phosphate:D-Glc-alpha-(1->3)-D-Glc-alpha-(1->3)-D-Man-alpha-(1->2)-D-Man-alpha-(1->2)-D-Man-alpha-(1->3)-[D-Man-alpha-(1->2)-D-Man-alpha-(1->3)-[D-Man-alpha-(1->2)-D-Man-alpha-(1->6)]-D-Man-alpha-(1->6)]-D-Man-beta-(1->4)-D-GlcNAc-beta-(1->4)-D-GlcNAc-diphosphodolichol alpha-1,2-glucosyltransferase (EC 2.4.1.256), encoded by DIE2 [YGR227W]. KEGG R06264; MetaNetX MNXR110098. added after new annotation (PR #142) | model.S(602,3618) curated (PR #222)
- dolichyl D-mannosyl phosphate + G10596 ⇌ dolichyl phosphate + G10597 in the endoplasmic reticulum. Dol-P-Man:Man(7)GlcNAc(2)-PP-Dol alpha-1,6-mannosyltransferase (EC 2.4.1.260) (Asparagine-linked glycosylation protein 12) (Dolichyl-P-Man:Man(7)GlcNAc(2)-PP-dolichyl-alpha-1,6-mannosyltransferase) (Extracellular mutant protein 39) (Mannosyltransferase ALG12), encoded by ALG12 [YNR030W]. KEGG R06260; MetaNetX MNXR110094. added after new annotation (PR #142)
- dolichyl phosphate + UDP-D-glucose ⇌ 2 H+ + UDP + Dolichyl beta-D-glucosyl phosphate in the endoplasmic reticulum. UDPglucose:dolichyl-phosphate beta-D-glucosyltransferase (EC 2.4.1.117), encoded by ALG5 [YPL227C]. KEGG R01005; MetaNetX MNXR143462. added after new annotation (PR #142) | MetaNetX ID curated (PR #220) | model.S(602,3689) curated (PR #222)
- H2O + G00009 ⇌ G00171 + D-glucose in the endoplasmic reticulum. Mannosyl-oligosaccharide glucosidase (EC 3.2.1.106) (Processing A-glucosidase I) (Glucosidase I), encoded by CWH41 [YGL027C]. KEGG R05979; MetaNetX MNXR109970. added after new annotation (PR #142)
- GDP-alpha-D-mannose + G10694 ⇌ H+ + GDP + G01813 in the endoplasmic reticulum. Initiation-specific alpha-1,6-mannosyltransferase (EC 2.4.1.232) (Outer chain elongation protein 1), encoded by OCH1 [YGL038C]. KEGG R08599; MetaNetX MNXR112120. added after new annotation (PR #142)